Model Exported from COBRA Toolbox (LucianaMartins26/DielModels): Valine, leucine and isoleucine biosynthesis
Organism: Arabidopsis thaliana
18 reactions and 29 genes.

1. tRNA synthetase class I (I, L, M and V) family protein, EC 6.1.1.4
   ATP_c Day + L-Leucine Day + tRNA(Leu)_c Day → AMP_c Day + L-Leucyl-tRNA(Leu)_c Day + Pyrophosphate_c Day  (unknownCompartment3 Day)
   Genes: EMB2369 [AT4G04350]

2. valyl-tRNA synthetase / valine--tRNA ligase (VALRS), EC 6.1.1.9
   ATP_c Day + L-Valine Day + tRNA(Val)_c Day → AMP_c Day + L-Valyl-tRNA(Val)_c Day + Pyrophosphate_c Day  (unknownCompartment3 Day)
   Genes: TWN2 [AT1G14610] or DHAR3 [AT5G16710]

3. ketol-acid reductoisomerase, EC 1.1.1.86
   (R)-2,3-Dihydroxy-3-methylbutanoate Day + NADP+ Day ⇌ 3-Hydroxy-3-methyl-2-oxobutanoic acid Day + NADPH Day  (unknownCompartment3 Day)
   Genes: AT3G58610

4. ketol-acid reductoisomerase, EC 5.4.99.3
   (S)-2-Acetolactate Day ⇌ 3-Hydroxy-3-methyl-2-oxobutanoic acid Day  (unknownCompartment3 Day)

5. ketol-acid reductoisomerase, EC 1.1.1.86
   (R)-2,3-Dihydroxy-3-methylpentanoate Day + NADP+ Day ⇌ (R)-3-Hydroxy-3-methyl-2-oxopentanoate Day + H+_c Day + NADPH Day  (unknownCompartment3 Day)
   Genes: AT3G58610

6. 3-isopropylmalate dehydrogenase, chloroplast, putative, EC 1.1.1.85
   (2R,3S)-3-Isopropylmalate Day + NAD+ Day ⇌ (2S)-2-Isopropyl-3-oxosuccinate Day + H+_c Day + NADH Day  (unknownCompartment3 Day)
   Genes: IMD3 [AT1G31180] or IMD2 [AT1G80560]

7. 3-isopropylmalate dehydrogenase, chloroplast, putative, EC 1.1.1.85
   2-Oxobutanoate Day + CO2_c Day + H+_c Day + NADH Day ⇌ D-erythro-3-Methylmalate Day + NAD+ Day  (unknownCompartment3 Day)
   Genes: IMD3 [AT1G31180]

8. ketol-acid reductoisomerase, EC 5.4.99.3
   (S)-2-Aceto-2-hydroxybutanoate Day ⇌ (R)-3-Hydroxy-3-methyl-2-oxopentanoate Day  (unknownCompartment3 Day)

9. dehydratase family, EC 4.2.1.9
   (R)-2,3-Dihydroxy-3-methylbutanoate Day → 3-Methyl-2-oxobutanoic acid Day + H2O_c Day  (unknownCompartment3 Day)
   Genes: AT3G23940

10. 2-isopropylmalate synthase, putative, EC 2.3.3.13
   3-Methyl-2-oxobutanoic acid Day + Acetyl-CoA Day + H2O_c Day → (2S)-2-Isopropylmalate Day + CoA_c Day  (unknownCompartment3 Day)
   Genes: MAML-4 [AT1G18500] or IMS1 [AT1G74040] or MAM1 [AT5G23010] or IMS2 [AT5G23020]

11. branched-chain amino acid aminotransferase 1 / branched-chain amino acid transaminase 1 (BCAT1), EC 2.6.1.6
   2-Oxoglutarate_c Day + L-Valine Day ⇌ 3-Methyl-2-oxobutanoic acid Day + L-Glutamate_c Day  (unknownCompartment3 Day)

12. branched-chain amino acid aminotransferase 1 / branched-chain amino acid transaminase 1 (BCAT1), EC 2.6.1.6, 2.6.1.67
   2-Oxoglutarate_c Day + L-Leucine Day ⇌ 4-Methyl-2-oxopentanoate Day + L-Glutamate_c Day  (unknownCompartment3 Day)

13. branched-chain amino acid aminotransferase 1 / branched-chain amino acid transaminase 1 (BCAT1), EC 2.6.1.42
   (S)-3-Methyl-2-oxopentanoic acid Day + L-Glutamate_c Day → 2-Oxoglutarate_c Day + L-Isoleucine Day  (unknownCompartment3 Day)
   Genes: BCAT-2 [AT1G10070] or BCAT7 [AT1G50090] or AT1G50110 or BCAT4 [AT3G19710] or BCAT3 [AT3G49680] or ADCL [AT5G57850]

14. isoleucyl-tRNA synthetase, putative / isoleucine--tRNA ligase, putative, EC 6.1.1.5
   ATP_c Day + L-Isoleucine Day + tRNA(Ile)_c Day → AMP_c Day + L-Isoleucyl-tRNA(Ile)_c Day + Pyrophosphate_c Day  (unknownCompartment3 Day)
   Genes: AT4G10320

15. dehydratase family, EC 4.2.1.9
   (R)-2,3-Dihydroxy-3-methylpentanoate Day → (S)-3-Methyl-2-oxopentanoic acid Day + H2O_c Day  (unknownCompartment3 Day)
   Genes: AT3G23940

16. pyruvate dehydrogenase E1 component alpha subunit, chloroplast, EC 1.2.4.1, 2.2.1.6, 4.1.1.1
   Pyruvate_c Day + Thiamin diphosphate_c Day → 2-(alpha-Hydroxyethyl)thiamine diphosphate Day + CO2_c Day  (unknownCompartment3 Day)
   Genes: PDH-E1 ALPHA [AT1G01090] or IAR4 [AT1G24180] or PDH-E1 BETA [AT1G30120] or E1 ALPHA [AT1G59900] or AT2G34590 or CSR1 [AT3G48560] or AT4G33070 or AT5G01320 or PDC3 [AT5G01330] or MAB1 [AT5G50850] or PDC2 [AT5G54960]

17. acetolactate synthase, chloroplast / acetohydroxy-acid synthase (ALS), EC 2.2.1.6
   2-(alpha-Hydroxyethyl)thiamine diphosphate Day + Pyruvate_c Day → (S)-2-Acetolactate Day + Thiamin diphosphate_c Day  (unknownCompartment3 Day)
   Genes: CSR1 [AT3G48560]

18. acetolactate synthase, chloroplast / acetohydroxy-acid synthase (ALS), EC 2.2.1.6
   2-(alpha-Hydroxyethyl)thiamine diphosphate Day + 2-Oxobutanoate Day → (S)-2-Aceto-2-hydroxybutanoate Day + Thiamin diphosphate_c Day  (unknownCompartment3 Day)
   Genes: CSR1 [AT3G48560]